Glycerophospholipid metabolism in Enterococcus faecalis DS5 (part 2 of 2)
Subsystem of AGORA2 Enterococcus faecalis DS5, a genome-scale metabolic model of Enterococcus faecalis DS5, version 2.01. It holds 175 reactions and 57 genes.

90. isotetradecanoyl-glycerol-3-phosphate O-acyltransferase (G3PATI14), EC 2.3.1.15
   Glycerol 3-phosphate + H+ + fa1coa,Iso-C14:0 CoA Isotetradecanoyl-CoA => 1-isotetradecanoyl-sn-glycerol 3-phosphate (12-methyl-tridecanoyl, iso-C14) + CoA  (cytosol)
   Genes: WP_002360243.1 or (EFEG_RS19700 and EFEG_RS16300)
   MetaNetX MNXR28664

91. isotetradecanoyl-1-acylglycerol-3-phosphate O-acyltransferase (ACOAAGPATI14), EC 2.3.1.51
   1-isotetradecanoyl-sn-glycerol 3-phosphate (12-methyl-tridecanoyl, iso-C14) + fa1coa,Iso-C14:0 CoA Isotetradecanoyl-CoA => CoA + H+ + 1,2-diisotetradecanoyl-sn-glycerol 3-phosphate (12-methyl-tridecanoyl, iso-C14)  (cytosol)
   Genes: WP_002356461.1 or EFEG_RS14045
   MetaNetX MNXR28673

92. isotetradecanoyl-phosphatidate cytidylyltransferase (DASYNI14), EC 2.7.7.41
   CTP + H+ + 1,2-diisotetradecanoyl-sn-glycerol 3-phosphate (12-methyl-tridecanoyl, iso-C14) => CDP-1,2-diisotetradecanoylglycerol (12-methyl-tridecanoyl, iso-C14) + Diphosphate  (cytosol)
   Genes: WP_002359680.1 or EFEG_RS08210
   MetaNetX MNXR80503

93. isotetradecanoyl-CDPdiacylglycerolsn-glycerol-3-phosphate 3-phosphatidyltransferase (PGSAI14), EC 2.7.8.5
   CDP-1,2-diisotetradecanoylglycerol (12-methyl-tridecanoyl, iso-C14) + Glycerol 3-phosphate => CMP + H+ + Phosphatidylglycerophosphate (12-methyltridecanoyl, iso-C14)  (cytosol)
   Genes: WP_002365382.1 or EFEG_RS16485
   MetaNetX MNXR28718

94. isotetradecanoyl-Phosphatidylglycerophosphate phosphohydrolase (PGPPI14), EC 3.1.3.27
   H2O + Phosphatidylglycerophosphate (12-methyltridecanoyl, iso-C14) => Phosphatidylglycerol (12-methyltridecanoyl, iso-C14) + phosphate  (cytosol)
   Genes: WP_002364851.1
   MetaNetX MNXR28724

95. isopentadecanoyl-glycerol-3-phosphate O-acyltransferase (G3PATI15), EC 2.3.1.15
   Glycerol 3-phosphate + H+ + fa3coa,Iso-C15:0 CoA Isopentadecanoyl-CoA => 1-isopentadecanoyl-sn-glycerol 3-phosphate (13-methyl-tetradecanoyl, iso-C15) + CoA  (cytosol)
   Genes: WP_002360243.1 or (EFEG_RS16300 and EFEG_RS19700)
   MetaNetX MNXR28665

96. isopentadecanoyl-1-acylglycerol-3-phosphate O-acyltransferase (ACOAAGPATI15), EC 2.3.1.51
   1-isopentadecanoyl-sn-glycerol 3-phosphate (13-methyl-tetradecanoyl, iso-C15) + fa3coa,Iso-C15:0 CoA Isopentadecanoyl-CoA => CoA + H+ + 1,2-diisopentadecanoyl-sn-glycerol 3-phosphate (13-methyl-tetradecanoyl, iso-C15)  (cytosol)
   Genes: EFEG_RS14045 or WP_002356461.1
   MetaNetX MNXR28674

97. isopentadecanoyl-phosphatidate cytidylyltransferase (DASYNI15), EC 2.7.7.41
   CTP + H+ + 1,2-diisopentadecanoyl-sn-glycerol 3-phosphate (13-methyl-tetradecanoyl, iso-C15) => CDP-1,2-diisopentadecanoylglycerol (13-methyl-tetradecanoyl, iso-C15) + Diphosphate  (cytosol)
   Genes: WP_002359680.1 or EFEG_RS08210
   MetaNetX MNXR80504

98. isopentadecanoyl-CDPdiacylglycerolsn-glycerol-3-phosphate 3-phosphatidyltransferase (PGSAI15), EC 2.7.8.5
   CDP-1,2-diisopentadecanoylglycerol (13-methyl-tetradecanoyl, iso-C15) + Glycerol 3-phosphate => CMP + H+ + Phosphatidylglycerophosphate (13-methyltetradecanoyl, iso-C15)  (cytosol)
   Genes: WP_002365382.1 or EFEG_RS16485
   MetaNetX MNXR28719

99. isopentadecanoyl-Phosphatidylglycerophosphate phosphohydrolase (PGPPI15), EC 3.1.3.27
   H2O + Phosphatidylglycerophosphate (13-methyltetradecanoyl, iso-C15) => Phosphatidylglycerol (13-methyltetradecanoyl, iso-C15) + phosphate  (cytosol)
   Genes: WP_002364851.1
   MetaNetX MNXR28725

100. isohexadecanoyl-glycerol-3-phosphate O-acyltransferase (G3PATI16), EC 2.3.1.15
   Glycerol 3-phosphate + H+ + fa6coa,Iso-C16:0 CoA Isohexadecanoyl-CoA => 1-isohexadecanoyl-sn-glycerol 3-phosphate (14-methyl-pentadecanoyl, iso-C16) + CoA  (cytosol)
   Genes: WP_002360243.1 or (EFEG_RS19700 and EFEG_RS16300)
   MetaNetX MNXR28667

101. isohexadecanoyl-1-acylglycerol-3-phosphate O-acyltransferase (ACOAAGPATI16), EC 2.3.1.51
   1-isohexadecanoyl-sn-glycerol 3-phosphate (14-methyl-pentadecanoyl, iso-C16) + fa6coa,Iso-C16:0 CoA Isohexadecanoyl-CoA => CoA + H+ + 1,2-diisohexadecanoyl-sn-glycerol 3-phosphate (14-methyl-pentadecanoyl, iso-C16)  (cytosol)
   Genes: WP_002356461.1 or EFEG_RS14045
   MetaNetX MNXR28676

102. isohexadecanoyl-phosphatidate cytidylyltransferase (DASYNI16), EC 2.7.7.41
   CTP + H+ + 1,2-diisohexadecanoyl-sn-glycerol 3-phosphate (14-methyl-pentadecanoyl, iso-C16) => CDP-1,2-diisohexadecanoylglycerol (14-methyl-pentadecanoyl, iso-C16) + Diphosphate  (cytosol)
   Genes: WP_002359680.1 or EFEG_RS08210
   MetaNetX MNXR80506

103. isohexadecanoyl-CDPdiacylglycerolsn-glycerol-3-phosphate 3-phosphatidyltransferase (PGSAI16), EC 2.7.8.5
   CDP-1,2-diisohexadecanoylglycerol (14-methyl-pentadecanoyl, iso-C16) + Glycerol 3-phosphate => CMP + H+ + Phosphatidylglycerophosphate (14-methylpentadecanoyl, iso-C16)  (cytosol)
   Genes: WP_002365382.1 or EFEG_RS16485
   MetaNetX MNXR28721

104. isohexadecanoyl-Phosphatidylglycerophosphate phosphohydrolase (PGPPI16), EC 3.1.3.27
   H2O + Phosphatidylglycerophosphate (14-methylpentadecanoyl, iso-C16) => Phosphatidylglycerol (14-methylpentadecanoyl, iso-C16) + phosphate  (cytosol)
   Genes: WP_002364851.1
   MetaNetX MNXR28727

105. isoheptadecanoyl-glycerol-3-phosphate O-acyltransferase (G3PATI17), EC 2.3.1.15
   Glycerol 3-phosphate + fa11coa, Iso-C17:0 CoA Isoheptadecanoyl-CoA => 1-isoheptadecanoyl-sn-glycerol 3-phosphate (15-methyl-hexadecanoyl, iso-C17) + CoA  (cytosol)
   Genes: WP_002360243.1 or (EFEG_RS16300 and EFEG_RS19700)
   MetaNetX MNXR28662

106. isoheptadecanoyl-1-acylglycerol-3-phosphate O-acyltransferase (ACOAAGPATI17), EC 2.3.1.51
   1-isoheptadecanoyl-sn-glycerol 3-phosphate (15-methyl-hexadecanoyl, iso-C17) + fa11coa, Iso-C17:0 CoA Isoheptadecanoyl-CoA => CoA + 1,2-diisoheptadecanoyl-sn-glycerol 3-phosphate (15-methyl-hexadecanoyl, iso-C17)  (cytosol)
   Genes: WP_002356461.1 or EFEG_RS14045
   MetaNetX MNXR28672

107. isoheptadecanoyl-phosphatidate cytidylyltransferase (DASYNI17), EC 2.7.7.41
   CTP + H+ + 1,2-diisoheptadecanoyl-sn-glycerol 3-phosphate (15-methyl-hexadecanoyl, iso-C17) => CDP-1,2-diisoheptadecanoylglycerol (15-methyl-hexadecanoyl, iso-C17) + Diphosphate  (cytosol)
   Genes: WP_002359680.1 or EFEG_RS08210
   MetaNetX MNXR80501

108. isoheptadecanoyl-CDPdiacylglycerolsn-glycerol-3-phosphate 3-phosphatidyltransferase (PGSAI17), EC 2.7.8.5
   CDP-1,2-diisoheptadecanoylglycerol (15-methyl-hexadecanoyl, iso-C17) + Glycerol 3-phosphate => CMP + H+ + Phosphatidylglycerophosphate (15-methyl-hexadecanoyl, iso-C17)  (cytosol)
   Genes: EFEG_RS16485 or WP_002365382.1
   MetaNetX MNXR28716

109. isoheptadecanoyl-Phosphatidylglycerophosphate phosphohydrolase (PGPPI17), EC 3.1.3.27
   H2O + Phosphatidylglycerophosphate (15-methyl-hexadecanoyl, iso-C17) => Phosphatidylglycerol (15-methyl-hexadecanoyl, iso-C17) + phosphate  (cytosol)
   Genes: WP_002364851.1
   MetaNetX MNXR28722

110. isoheptadecanoyl-CDPdiacylglycerol-serine O-phosphatidyltransferase (PSSAI17), EC 2.7.8.8
   CDP-1,2-diisoheptadecanoylglycerol (15-methyl-hexadecanoyl, iso-C17) + L-serine => CMP + H+ + Phosphatidylserine (15-methyl-hexadecanoyl, iso-C17)  (cytosol)
   MetaNetX MNXR28683

111. isoheptadecanoyl-phosphatidylserine decarboxylase (PSDI17), EC 4.1.1.65
   H+ + Phosphatidylserine (15-methyl-hexadecanoyl, iso-C17) => CO2 + Phosphatidylethanolamine (15-methyl-hexadecanoyl, iso-C17)  (cytosol)
   MetaNetX MNXR28689

112. isoheptadecanoyl-phosphatidic acid phosphatase (PAI17P), EC 3.1.3.4
   H2O + 1,2-diisoheptadecanoyl-sn-glycerol 3-phosphate (15-methyl-hexadecanoyl, iso-C17) => 1,2-Diisoheptadecanoyl-sn-glycerol + phosphate  (cytosol)
   MetaNetX MNXR28695

113. isoheptadecanoyl-Diacylglycerol kinase (IHDGK), EC 2.7.1.107
   1,2-Diisoheptadecanoyl-sn-glycerol + ATP => ADP + H+ + 1,2-diisoheptadecanoyl-sn-glycerol 3-phosphate (15-methyl-hexadecanoyl, iso-C17)  (cytosol)
   Genes: WP_002391508.1 or WP_002356519.1 or WP_002356498.1 or WP_002355572.1 or EFEG_RS07860
   MetaNetX MNXR28710

114. glycerol-3-phosphate cytidylyltransferase (G3PCT), EC 2.7.7.39
   CTP + Glycerol 3-phosphate + H+ => CDPglycerol + Diphosphate  (cytosol)
   Genes: WP_002356917.1 or EFEG_RS07240
   MetaNetX MNXR99874

115. Glycerol-3-Phosphate Dehydrogenase (NAD) (G3PD1), EC 1.1.1.94
   Glycerol 3-phosphate + NAD+ <=> Dihydroxyacetone phosphate + H+ + NADH  (cytosol)
   Genes: EFEG_RS20200 or EFEG_RS20200
   MetaNetX MNXR2438

116. Alkaline Phosphatase (ALKP), EC 3.1.3.1
   Dihydroxyacetone phosphate + H2O => glycerone + phosphate  (cytosol)
   Genes: WP_002365280.1 or EFEG_RS15665
   MetaNetX MNXR662

117. glycerol-3-phosphate dehydrogenase (NADP) (G3PD2), EC 1.1.1.94
   Glycerol 3-phosphate + NADP+ => Dihydroxyacetone phosphate + H+ + NADPH  (cytosol)
   Genes: EFEG_RS20200 or EFEG_RS20200
   Rhea 11099; KEGG R00844; MetaNetX MNXR99877

118. glycerol 3 phosphate oxidase (G3PO), EC 1.1.3.21
   Glycerol 3-phosphate + O2 => Dihydroxyacetone phosphate + Hydrogen peroxide  (cytosol)
   Genes: EFEG_RS20655 or WP_002365802.1
   MetaNetX MNXR14674

119. N-Acyl-L-amino-acid amidohydrolase (ALAAH)
   N-Acyl-L-amino acid + H2O <=> R total + H+ + L-2-Amino acid  (cytosol)
   Genes: WP_002365400.1

120. CTP:D-fructose-6-phosphate 1-phosphotransferase (CTPF6PT)
   CTP + D-Fructose 6-phosphate <=> CDP + D-Fructose 1,6-bisphosphate + H+  (cytosol)
   Genes: EFEG_RS11335

121. diacylglycerol kinase (n-C12:0) (DAGK120), EC 2.7.1.107
   1,2-Diacyl-sn-glycerol (didodecanoyl, n-C12:0) + ATP => ADP + H+ + 1,2-didodecanoyl-sn-glycerol 3-phosphate  (cytosol)
   Genes: WP_002391508.1 or WP_002356498.1 or WP_002356519.1 or WP_002355572.1 or EFEG_RS07860
   MetaNetX MNXR94179

122. diacylglycerol kinase (n-C14:0) (DAGK140), EC 2.7.1.107
   1,2-Diacyl-sn-glycerol (ditetradecanoyl, n-C14:0) + ATP => ADP + H+ + 1,2-ditetradecanoyl-sn-glycerol 3-phosphate  (cytosol)
   Genes: WP_002391508.1 or WP_002356519.1 or WP_002356498.1 or WP_002355572.1 or EFEG_RS07860
   MetaNetX MNXR94180

123. diacylglycerol kinase (n-C14:1) (DAGK141), EC 2.7.1.107
   1,2-Diacyl-sn-glycerol (ditetradec-7-enoyl, n-C14:1) + ATP => ADP + H+ + 1,2-ditetradec-7-enoyl-sn-glycerol 3-phosphate  (cytosol)
   Genes: WP_002355572.1 or EFEG_RS07860 or WP_002391508.1 or WP_002356519.1 or WP_002356498.1
   MetaNetX MNXR94181

124. diacylglycerol kinase (n-C16:0) (DAGK160), EC 2.7.1.107
   1,2-Diacyl-sn-glycerol (dihexadecanoyl, n-C16:0) + ATP => ADP + H+ + 1,2-dihexadecanoyl-sn-glycerol 3-phosphate  (cytosol)
   Genes: WP_002356519.1 or WP_002356498.1 or WP_002391508.1 or EFEG_RS07860 or WP_002355572.1
   MetaNetX MNXR82117

125. diacylglycerol kinase (n-C16:1) (DAGK161), EC 2.7.1.107
   1,2-Diacyl-sn-glycerol (dihexadec-9-enoyl, n-C16:1) + ATP => ADP + H+ + 1,2-dihexadec-9-enoyl-sn-glycerol 3-phosphate  (cytosol)
   Genes: EFEG_RS07860 or WP_002355572.1 or WP_002356519.1 or WP_002356498.1 or WP_002391508.1
   MetaNetX MNXR94182

126. diacylglycerol kinase (n-C18:1) (DAGK181), EC 2.7.1.107
   1,2-Diacyl-sn-glycerol (dioctadec-11-enoyl, n-C18:1) + ATP => ADP + H+ + 1,2-dioctadec-11-enoyl-sn-glycerol 3-phosphate  (cytosol)
   Genes: WP_002356498.1 or WP_002356519.1 or WP_002391508.1 or EFEG_RS07860 or WP_002355572.1
   MetaNetX MNXR94184

127. Ethanolamine-Phosphate Cytidylyltransferase (EPCTX), EC 2.7.7.14
   (2-Aminoethyl)phosphonate + CTP + H+ => CMP-2-aminoethylphosphonate + Diphosphate  (cytosol)
   Genes: EFEG_RS14885

128. Glycerophosphodiester Phosphodiesterase (Glycerophosphocholine) (GPDDA1), EC 3.1.4.2, 3.1.4.46
   sn-Glycero-3-phosphocholine + H2O => Choline + Glycerol 3-phosphate + H+  (cytosol)
   Genes: WP_002365788.1 or EFEG_RS07210 or EFEG_RS20550 or EFEG_RS11165 or WP_002356924.1 or WP_002363211.1
   Rhea 16064; KEGG R01030; MetaNetX MNXR100410

129. Choline dehydrogenase (NADP) (CHOLDH)
   Choline + NADP+ <=> betaine aldehyde + H+ + NADPH  (cytosol)
   Genes: EFEG_RS19670 or EFEG_RS10610 or WP_002357501.1 or WP_002365378.1

130. Choline Kinase (CHOLK), EC 2.7.1.32
   ATP + Choline => ADP + choline phosphate(1-) + H+  (cytosol)
   Genes: EFEG_RS10590 or WP_002364716.1
   Rhea 12840; KEGG R01021; MetaNetX MNXR96702

131. anteisopentadecanoyl-Diacylglycerol kinase (IAPDGK), EC 2.7.1.107
   1,2-Dianteisopentadecanoyl-sn-glycerol + ATP => ADP + H+ + 1,2-dianteisopentadecanoyl-sn-glycerol 3-phosphate (12-methyl-tetradecanoyl, anteiso-C15)  (cytosol)
   Genes: WP_002356519.1 or WP_002356498.1 or WP_002391508.1 or EFEG_RS07860 or WP_002355572.1
   MetaNetX MNXR28714

132. isohexadecanoyl-Diacylglycerol kinase (IHXDGK), EC 2.7.1.107
   1,2-Diisohexadecanoyl-sn-glycerol + ATP => ADP + H+ + 1,2-diisohexadecanoyl-sn-glycerol 3-phosphate (14-methyl-pentadecanoyl, iso-C16)  (cytosol)
   Genes: WP_002356519.1 or WP_002356498.1 or WP_002391508.1 or EFEG_RS07860 or WP_002355572.1
   MetaNetX MNXR28715

133. isopentadecanoyl-Diacylglycerol kinase (IPDGK), EC 2.7.1.107
   1,2-Diisopentadecanoyl-sn-glycerol + ATP => ADP + H+ + 1,2-diisopentadecanoyl-sn-glycerol 3-phosphate (13-methyl-tetradecanoyl, iso-C15)  (cytosol)
   Genes: WP_002391508.1 or WP_002356498.1 or WP_002356519.1 or WP_002355572.1 or EFEG_RS07860
   MetaNetX MNXR28713

134. isotetradecanoyl-Diacylglycerol kinase (ITDGK), EC 2.7.1.107
   1,2-Diisotetradecanoyl-sn-glycerol + ATP => ADP + H+ + 1,2-diisotetradecanoyl-sn-glycerol 3-phosphate (12-methyl-tridecanoyl, iso-C14)  (cytosol)
   Genes: WP_002356498.1 or WP_002356519.1 or WP_002391508.1 or EFEG_RS07860 or WP_002355572.1
   MetaNetX MNXR28712

135. Lysolecithin 2,3-acylmutase (LPCHOL23AM)
   2-Acyl-Sn-Glycero-3-Phosphocholine <=> lysophosphatidylcholine  (cytosol)
   Genes: WP_002356936.1 or EFEG_RS07165 or EFEG_RS07925 or EFEG_RS11640

136. Lysophospholipase L1 (2-acylglycerophosphoethanolamine, n-C12:0) (LPLIPAL1E120), EC 3.1.1.5
   1-Acyl-sn-glycero-3-phosphoethanolamine (n-C12:0) + H2O => laurate + sn-Glycero-3-phosphoethanolamine + H+  (cytosol)
   Genes: EFEG_RS09015
   MetaNetX MNXR94194

137. Glycerophosphodiester phosphodiesterase (Glycerophosphoethanolamine) (GPDDA2), EC 3.1.4.46
   sn-Glycero-3-phosphoethanolamine + H2O => Ethanolamine + Glycerol 3-phosphate + H+  (cytosol)
   Genes: WP_002356924.1 or WP_002363211.1 or WP_002365788.1 or EFEG_RS07210 or EFEG_RS20550 or EFEG_RS11165
   MetaNetX MNXR2803

138. Lysophospholipase L1 (2-acylglycerophosphoethanolamine, n-C14:0) (LPLIPAL1E140), EC 3.1.1.5
   1-Acyl-sn-glycero-3-phosphoethanolamine (n-C14:0) + H2O => sn-Glycero-3-phosphoethanolamine + H+ + tetradecanoate (n-C14:0)  (cytosol)
   Genes: EFEG_RS09015
   MetaNetX MNXR3277

139. Lysophospholipase L1 (2-acylglycerophosphoethanolamine, n-C14:1) (LPLIPAL1E141), EC 3.1.1.5
   1-Acyl-sn-glycero-3-phosphoethanolamine (n-C14:1) + H2O => sn-Glycero-3-phosphoethanolamine + H+ + tetradecenoate (n-C14:1)  (cytosol)
   Genes: EFEG_RS09015
   MetaNetX MNXR94195

140. Lysophospholipase L1 (2-acylglycerophosphoethanolamine, n-C16:0) (LPLIPAL1E160), EC 3.1.1.5
   1-Acyl-sn-glycero-3-phosphoethanolamine (n-C16:0) + H2O => sn-Glycero-3-phosphoethanolamine + H+ + Hexadecanoate (n-C16:0)  (cytosol)
   Genes: EFEG_RS09015
   MetaNetX MNXR3279

141. Lysophospholipase L1 (2-acylglycerophosphoethanolamine, n-C16:1) (LPLIPAL1E161), EC 3.1.1.5
   1-Acyl-sn-glycero-3-phosphoethanolamine (n-C16:1) + H2O => sn-Glycero-3-phosphoethanolamine + H+ + Hexadecenoate (n-C16:1)  (cytosol)
   Genes: EFEG_RS09015
   MetaNetX MNXR94196

142. Lysophospholipase L1 (2-acylglycerophosphoethanolamine, n-C18:0) (LPLIPAL1E180), EC 3.1.1.5
   1-Acyl-sn-glycero-3-phosphoethanolamine (n-C18:0) + H2O => sn-Glycero-3-phosphoethanolamine + H+ + octadecanoate (n-C18:0)  (cytosol)
   Genes: EFEG_RS09015
   MetaNetX MNXR80382

143. Lysophospholipase L1 (2-acylglycerophosphoethanolamine, n-C18:1) (LPLIPAL1E181), EC 3.1.1.5
   1-Acyl-sn-glycero-3-phosphoethanolamine (n-C18:1) + H2O => sn-Glycero-3-phosphoethanolamine + H+ + octadecenoate (n-C18:1)  (cytosol)
   Genes: EFEG_RS09015
   MetaNetX MNXR80383

144. Lysophospholipase L1 (2-acylglycerophosphoglycerol, n-C12:0) (LPLIPAL1G120), EC 3.1.1.5
   1-Acyl-sn-glycero-3-phosphoglycerol (n-C12:0) + H2O => laurate + Glycerophosphoglycerol + H+  (cytosol)
   Genes: EFEG_RS09015
   MetaNetX MNXR94197

145. Glycerophosphodiester phosphodiesterase (Glycerophosphoglycerol) (GPDDA4), EC 3.1.4.46
   Glycerophosphoglycerol + H2O => Glycerol 3-phosphate + Glycerol + H+  (cytosol)
   Genes: EFEG_RS11165 or EFEG_RS20550 or EFEG_RS07210 or WP_002365788.1 or WP_002363211.1 or WP_002356924.1
   MetaNetX MNXR69183

146. Lysophospholipase L1 (2-acylglycerophosphoglycerol, n-C14:0) (LPLIPAL1G140), EC 3.1.1.5
   1-Acyl-sn-glycero-3-phosphoglycerol (n-C14:0) + H2O => Glycerophosphoglycerol + H+ + tetradecanoate (n-C14:0)  (cytosol)
   Genes: EFEG_RS09015
   MetaNetX MNXR94198

147. Lysophospholipase L1 (2-acylglycerophosphoglycerol, n-C14:1) (LPLIPAL1G141), EC 3.1.1.5
   1-Acyl-sn-glycero-3-phosphoglycerol (n-C14:1) + H2O => Glycerophosphoglycerol + H+ + tetradecenoate (n-C14:1)  (cytosol)
   Genes: EFEG_RS09015
   MetaNetX MNXR94199

148. Lysophospholipase L1 (2-acylglycerophosphoglycerol, n-C16:0) (LPLIPAL1G160), EC 3.1.1.5
   1-Acyl-sn-glycero-3-phosphoglycerol (n-C16:0) + H2O => Glycerophosphoglycerol + H+ + Hexadecanoate (n-C16:0)  (cytosol)
   Genes: EFEG_RS09015
   MetaNetX MNXR94200

149. Lysophospholipase L1 (2-acylglycerophosphoglycerol, n-C16:1) (LPLIPAL1G161), EC 3.1.1.5
   1-Acyl-sn-glycero-3-phosphoglycerol (n-C16:1) + H2O => Glycerophosphoglycerol + H+ + Hexadecenoate (n-C16:1)  (cytosol)
   Genes: EFEG_RS09015
   MetaNetX MNXR94201

150. Lysophospholipase L1 (2-acylglycerophosphoglycerol, n-C18:0) (LPLIPAL1G180), EC 3.1.1.5
   1-Acyl-sn-glycero-3-phosphoglycerol (n-C18:0) + H2O => Glycerophosphoglycerol + H+ + octadecanoate (n-C18:0)  (cytosol)
   Genes: EFEG_RS09015
   MetaNetX MNXR94202

151. Lysophospholipase L1 (2-acylglycerophosphoglycerol, n-C18:1) (LPLIPAL1G181), EC 3.1.1.5
   1-Acyl-sn-glycero-3-phosphoglycerol (n-C18:1) + H2O => Glycerophosphoglycerol + H+ + octadecenoate (n-C18:1)  (cytosol)
   Genes: EFEG_RS09015
   MetaNetX MNXR69346

152. Lysophospholipase L2 (2-acylglycerophosphotidate, n-C12:0) (LPLIPAL2A120), EC 3.1.1.5
   2-dodecanoyl-sn-glycerol 3-phosphate + H2O => laurate + Glycerol 3-phosphate + 2 H+  (cytosol)
   Genes: EFEG_RS09015
   MetaNetX MNXR69347

153. Lysophospholipase L2 (2-acylglycerophosphotidate, n-C14:0) (LPLIPAL2A140), EC 3.1.1.5
   2-tetradecanoyl-sn-glycerol 3-phosphate + H2O => Glycerol 3-phosphate + 2 H+ + tetradecanoate (n-C14:0)  (cytosol)
   Genes: EFEG_RS09015
   MetaNetX MNXR69348

154. Lysophospholipase L2 (2-acylglycerophosphotidate, n-C14:1) (LPLIPAL2A141), EC 3.1.1.5
   2-tetradec-7-enoyl-sn-glycerol 3-phosphate + H2O => Glycerol 3-phosphate + 2 H+ + tetradecenoate (n-C14:1)  (cytosol)
   Genes: EFEG_RS09015
   MetaNetX MNXR69349

155. Lysophospholipase L2 (2-acylglycerophosphotidate, n-C16:0) (LPLIPAL2A160), EC 3.1.1.5
   2-hexadecanoyl-sn-glycerol 3-phosphate + H2O => Glycerol 3-phosphate + 2 H+ + Hexadecanoate (n-C16:0)  (cytosol)
   Genes: EFEG_RS09015
   MetaNetX MNXR83224

156. Lysophospholipase L2 (2-acylglycerophosphotidate, n-C16:1) (LPLIPAL2A161), EC 3.1.1.5
   2-hexadec-9-enoyl-sn-glycerol 3-phosphate + H2O => Glycerol 3-phosphate + 2 H+ + Hexadecenoate (n-C16:1)  (cytosol)
   Genes: EFEG_RS09015
   MetaNetX MNXR80385

157. Lysophospholipase L2 (2-acylglycerophosphotidate, n-C18:0) (LPLIPAL2A180), EC 3.1.1.5
   2-octadecanoyl-sn-glycerol 3-phosphate + H2O => Glycerol 3-phosphate + 2 H+ + octadecanoate (n-C18:0)  (cytosol)
   Genes: EFEG_RS09015
   MetaNetX MNXR83225

158. Lysophospholipase L2 (2-acylglycerophosphotidate, n-C18:1) (LPLIPAL2A181), EC 3.1.1.5
   2-octadec-11-enoyl-sn-glycerol 3-phosphate + H2O => Glycerol 3-phosphate + 2 H+ + octadecenoate (n-C18:1)  (cytosol)
   Genes: EFEG_RS09015
   MetaNetX MNXR69352

159. Lysophospholipase L2 (2-acylglycerophosphoethanolamine, n-C12:0) (LPLIPAL2E120), EC 3.1.1.5
   2-Acyl-sn-glycero-3-phosphoethanolamine (n-C12:0) + H2O => laurate + sn-Glycero-3-phosphoethanolamine + H+  (cytosol)
   Genes: EFEG_RS09015
   MetaNetX MNXR94217

160. Lysophospholipase L2 (2-acylglycerophosphoethanolamine, n-C14:0) (LPLIPAL2E140), EC 3.1.1.5
   2-Acyl-sn-glycero-3-phosphoethanolamine (n-C14:0) + H2O => sn-Glycero-3-phosphoethanolamine + H+ + tetradecanoate (n-C14:0)  (cytosol)
   Genes: EFEG_RS09015
   MetaNetX MNXR3312

161. Lysophospholipase L2 (2-acylglycerophosphoethanolamine, n-C14:1) (LPLIPAL2E141), EC 3.1.1.5
   2-Acyl-sn-glycero-3-phosphoethanolamine (n-C14:1) + H2O => sn-Glycero-3-phosphoethanolamine + H+ + tetradecenoate (n-C14:1)  (cytosol)
   Genes: EFEG_RS09015
   MetaNetX MNXR94218

162. Lysophospholipase L2 (2-acylglycerophosphoethanolamine, n-C16:0) (LPLIPAL2E160), EC 3.1.1.5
   2-Acyl-sn-glycero-3-phosphoethanolamine (n-C16:0) + H2O => sn-Glycero-3-phosphoethanolamine + H+ + Hexadecanoate (n-C16:0)  (cytosol)
   Genes: EFEG_RS09015
   MetaNetX MNXR69370

163. Lysophospholipase L2 (2-acylglycerophosphoethanolamine, n-C16:1) (LPLIPAL2E161), EC 3.1.1.5
   2-Acyl-sn-glycero-3-phosphoethanolamine (n-C16:1) + H2O => sn-Glycero-3-phosphoethanolamine + H+ + Hexadecenoate (n-C16:1)  (cytosol)
   Genes: EFEG_RS09015
   MetaNetX MNXR94219

164. Lysophospholipase L2 (2-acylglycerophosphoethanolamine, n-C18:0) (LPLIPAL2E180), EC 3.1.1.5
   2-Acyl-sn-glycero-3-phosphoethanolamine (n-C18:0) + H2O => sn-Glycero-3-phosphoethanolamine + H+ + octadecanoate (n-C18:0)  (cytosol)
   Genes: EFEG_RS09015
   MetaNetX MNXR69371

165. Lysophospholipase L2 (2-acylglycerophosphoethanolamine, n-C18:1) (LPLIPAL2E181), EC 3.1.1.5
   2-Acyl-sn-glycero-3-phosphoethanolamine (n-C18:1) + H2O => sn-Glycero-3-phosphoethanolamine + H+ + octadecenoate (n-C18:1)  (cytosol)
   Genes: EFEG_RS09015
   MetaNetX MNXR94220

166. Lysophospholipase L2 (2-acylglycerophosphoglycerol, n-C12:0) (LPLIPAL2G120), EC 3.1.1.5
   2-Acyl-sn-glycero-3-phosphoglycerol (n-C12:0) + H2O => laurate + Glycerophosphoglycerol + H+  (cytosol)
   Genes: EFEG_RS09015
   MetaNetX MNXR94221

167. Lysophospholipase L2 (2-acylglycerophosphoglycerol, n-C14:0) (LPLIPAL2G140), EC 3.1.1.5
   2-Acyl-sn-glycero-3-phosphoglycerol (n-C14:0) + H2O => Glycerophosphoglycerol + H+ + tetradecanoate (n-C14:0)  (cytosol)
   Genes: EFEG_RS09015
   MetaNetX MNXR94222

168. Lysophospholipase L2 (2-acylglycerophosphoglycerol, n-C14:1) (LPLIPAL2G141), EC 3.1.1.5
   2-Acyl-sn-glycero-3-phosphoglycerol (n-C14:1) + H2O => Glycerophosphoglycerol + H+ + tetradecenoate (n-C14:1)  (cytosol)
   Genes: EFEG_RS09015
   MetaNetX MNXR94223

169. Lysophospholipase L2 (2-acylglycerophosphoglycerol, n-C16:0) (LPLIPAL2G160), EC 3.1.1.5
   2-Acyl-sn-glycero-3-phosphoglycerol (n-C16:0) + H2O => Glycerophosphoglycerol + H+ + Hexadecanoate (n-C16:0)  (cytosol)
   Genes: EFEG_RS09015
   MetaNetX MNXR94224

170. Lysophospholipase L2 (2-acylglycerophosphoglycerol, n-C16:1) (LPLIPAL2G161), EC 3.1.1.5
   2-Acyl-sn-glycero-3-phosphoglycerol (n-C16:1) + H2O => Glycerophosphoglycerol + H+ + Hexadecenoate (n-C16:1)  (cytosol)
   Genes: EFEG_RS09015
   MetaNetX MNXR94225

171. Lysophospholipase L2 (2-acylglycerophosphoglycerol, n-C18:0) (LPLIPAL2G180), EC 3.1.1.5
   2-Acyl-sn-glycero-3-phosphoglycerol (n-C18:0) + H2O => Glycerophosphoglycerol + H+ + octadecanoate (n-C18:0)  (cytosol)
   Genes: EFEG_RS09015
   MetaNetX MNXR94226

172. Lysophospholipase L2 (2-acylglycerophosphoglycerol, n-C18:1) (LPLIPAL2G181), EC 3.1.1.5
   2-Acyl-sn-glycero-3-phosphoglycerol (n-C18:1) + H2O => Glycerophosphoglycerol + H+ + octadecenoate (n-C18:1)  (cytosol)
   Genes: EFEG_RS09015
   MetaNetX MNXR94227

173. Phosphoethanolamine Cytidyltransferase (PETHCT), EC 2.7.7.14
   CTP + O-phosphonatoethanaminium(1-) + H+ => CDP-ethanolamine(1-) + Diphosphate  (cytosol)
   Genes: EFEG_RS14885
   Rhea 24595; KEGG R02038; MetaNetX MNXR102498

174. Alkyl Acylglycerol Phosphoethanolamine Transferase (AGLPET)
   1-alkyl 2-acylglycerol + CDP-ethanolamine(1-) + H+ => 1-alkyl 2-acylglycerol 3-phosphoethanolamine + CMP + H2O  (cytosol)
   Genes: WP_002355894.1 or EFEG_RS09810

175. CDP-ethanolamine:N-acylsphingosine ethanolaminephosphotransferase (DAGEAPT)
   CDP-ethanolamine(1-) + N-acylsphingosine => CMP + H+ + Ceramide phosphoethanolamine  (cytosol)
   Genes: WP_002356916.1 or WP_002385799.1